# Cardiolipin Biosynthesis CL(18:2(9Z,12Z)/18:4(6Z,9Z,12Z,15Z)/22:5(4Z,7Z,10Z,13Z,16Z)/18:1(9Z)) (SMP0217882)

Organism: Homo sapiens
Category: Metabolite Pathway / Metabolic

## Description
Cardiolipin (CL) is an important component of the inner mitochondrial membrane where it constitutes about 20% of the total lipid composition. It is essential for the optimal function of numerous enzymes that are involved in mitochondrial energy metabolism (Wikipedia). Cardiolipin biosynthesis occurs mainly in the mitochondria, but there also exists an alternative synthesis route for CDP-diacylglycerol that takes place in the endoplasmic reticulum. This second route may supplement this pathway. All membrane-localized enzymes are coloured dark green in the image. First, dihydroxyacetone phosphate (or glycerone phosphate) from glycolysis is used by the cytosolic enzyme glycerol-3-phosphate dehydrogenase [NAD(+)] to synthesize sn-glycerol 3-phosphate. Second, the mitochondrial outer membrane enzyme glycerol-3-phosphate acyltransferase esterifies an acyl-group to the sn-1 position of sn-glycerol 3-phosphate to form 1-acyl-sn-glycerol 3-phosphate (lysophosphatidic acid or LPA). Third, the enzyme 1-acyl-sn-glycerol-3-phosphate acyltransferase converts LPA into phosphatidic acid (PA or 1,2-diacyl-sn-glycerol 3-phosphate) by esterifying an acyl-group to the sn-2 position of the glycerol backbone. PA is then transferred to the inner mitochondrial membrane to continue cardiolipin synthesis. Fourth, magnesium-dependent phosphatidate cytidylyltransferase catalyzes the conversion of PA into CDP-diacylglycerol. Fifth, CDP-diacylglycerol--glycerol-3-phosphate 3-phosphatidyltransferase synthesizes phosphatidylglycerophosphate (PGP). Sixth, phosphatidylglycerophosphatase and protein-tyrosine phosphatase dephosphorylates PGP to form phosphatidylglycerol (PG). Last, cardiolipin synthase catalyzes the synthesis of cardiolipin by transferring a phosphatidyl group from a second CDP-diacylglycerol to PG. It requires a divalent metal cation cofactor.

## References
PMID 16678169, PMID 21173190, PMID 22409430, PMID 18238778, PMID 16460752, PMID 24549054, PMID 7772607, PMID 14702039, PMID 17974005